One subsystem of Enterobacter-Hormaechei (paromita98/RECONSTRUCTION-OF-GENOME-SCALE-METABOLIC-MODEL), a genome-scale metabolic model of Enterobacter hormaechei: 62 reactions and 7 genes.

1. ATP:L-aspartate 4-phosphotransferase, EC 2.7.2.4
   ATP + L-Aspartate <-> ADP + 4-Phospho-L-aspartate  (cytosol)
   Genes: NZ_CP035385_1_4709570_4707201 or NZ_CP035385_1_640589_643048

2. L-Aspartate-4-semialdehyde:NADP+ oxidoreductase (phosphorylating), EC 1.2.1.11
   Phosphate + NADP + L-Aspartate4-semialdehyde <-> H+ + NADPH + 4-Phospho-L-aspartate  (cytosol)
   Genes: NZ_CP035385_1_4462250_4461153

3. Succinyl-CoA:acetyl-CoA C-acyltransferase, EC 2.3.1.16
   CoA + 3-Oxoadipyl-CoA -> Acetyl-CoA + Succinyl-CoA  (cytosol)
   Genes: NZ_CP035385_1_2227437_2228636 or NZ_CP035385_1_3798799_3797633

4. acetyl-CoA:propanoyl-CoA 2-C-acetyltransferase, EC 2.3.1.16
   Acetyl-CoA + Propionyl-CoA <-> CoA + 2-Methylacetoacetyl-CoA  (cytosol)
   Genes: NZ_CP035385_1_2227437_2228636 or NZ_CP035385_1_3798799_3797633

5. butanoyl-CoA:acetyl-CoA C-butanoyltransferase, EC 2.3.1.16, 2.3.1.9
   Acetyl-CoA + Butyryl-CoA <-> CoA + 3-Oxohexanoyl-CoA  (cytosol)
   Genes: NZ_CP035385_1_2227437_2228636 or NZ_CP035385_1_3798799_3797633

6. (S)-Hydroxyhexanoyl-CoA:NAD+ oxidoreductase, EC 1.1.1.35
   NAD + (S)-Hydroxyhexanoyl-CoA <-> H+ + NADH + 3-Oxohexanoyl-CoA  (cytosol)
   Genes: NZ_CP035385_1_3338516_3336381 or NZ_CP035385_1_4609742_4611928

7. Octanoyl-CoA:acetyl-CoA C-acyltransferase, EC 2.3.1.16
   Acetyl-CoA + Octanoyl-CoA <-> CoA + 3-Oxodecanoyl-CoA  (cytosol)
   Genes: NZ_CP035385_1_2227437_2228636 or NZ_CP035385_1_3798799_3797633

8. (S)-Hydroxydecanoyl-CoA:NAD+ oxidoreductase, EC 1.1.1.35
   NAD + (S)-Hydroxydecanoyl-CoA <-> H+ + NADH + 3-Oxodecanoyl-CoA  (cytosol)
   Genes: NZ_CP035385_1_3338516_3336381 or NZ_CP035385_1_4609742_4611928

9. myristoyl-CoA:acetylCoA C-myristoyltransferase, EC 2.3.1.16
   Acetyl-CoA + Myristoyl-CoA <-> CoA + 3-Oxopalmitoyl-CoA  (cytosol)
   Genes: NZ_CP035385_1_2227437_2228636 or NZ_CP035385_1_3798799_3797633

10. (S)-3-Hydroxyhexadecanoyl-CoA:NAD+ oxidoreductase, EC 1.1.1.35
   NAD + (S)-3-Hydroxyhexadecanoyl-CoA <-> H+ + NADH + 3-Oxopalmitoyl-CoA  (cytosol)
   Genes: NZ_CP035385_1_3338516_3336381 or NZ_CP035385_1_4609742_4611928

11. Decanoyl-CoA:acetyl-CoA C-acyltransferase, EC 2.3.1.16
   Acetyl-CoA + Decanoyl-CoA <-> CoA + 3-Oxododecanoyl-CoA  (cytosol)
   Genes: NZ_CP035385_1_2227437_2228636 or NZ_CP035385_1_3798799_3797633

12. (S)-3-Hydroxydodecanoyl-CoA:NAD+ oxidoreductase, EC 1.1.1.35
   NAD + (S)-3-Hydroxydodecanoyl-CoA <-> H+ + NADH + 3-Oxododecanoyl-CoA  (cytosol)
   Genes: NZ_CP035385_1_3338516_3336381 or NZ_CP035385_1_4609742_4611928

13. Hexanoyl-CoA:acetyl-CoA C-acyltransferase, EC 2.3.1.16
   Acetyl-CoA + Hexanoyl-CoA <-> CoA + 3-Oxooctanoyl-CoA  (cytosol)
   Genes: NZ_CP035385_1_2227437_2228636 or NZ_CP035385_1_3798799_3797633

14. (S)-Hydroxyoctanoyl-CoA:NAD+ oxidoreductase, EC 1.1.1.35
   NAD + (S)-Hydroxyoctanoyl-CoA <-> H+ + NADH + 3-Oxooctanoyl-CoA  (cytosol)
   Genes: NZ_CP035385_1_3338516_3336381 or NZ_CP035385_1_4609742_4611928

15. rxn03796, EC 2.3.1.16
   CoA + Benzoyl acetyl-CoA <-> H+ + Acetyl-CoA + Benzoyl-CoA  (cytosol)
   Genes: NZ_CP035385_1_2227437_2228636 or NZ_CP035385_1_3798799_3797633

16. Acyl-CoA:acetyl-CoA C-acyltransferase, EC 2.3.1.16
   Acetyl-CoA + Acyl-CoA <-> CoA + 3-Oxoacyl-CoA  (cytosol)
   Genes: NZ_CP035385_1_2227437_2228636 or NZ_CP035385_1_3798799_3797633

17. (3S)-3-Hydroxyacyl-CoA:NAD+ oxidoreductase, EC 1.1.1.35
   NAD + (S)-3-Hydroxyacyl-CoA <-> H+ + NADH + 3-Oxoacyl-CoA  (cytosol)
   Genes: NZ_CP035385_1_3338516_3336381 or NZ_CP035385_1_4609742_4611928

18. Lauroyl-CoA:acetyl-CoA C-acyltransferase, EC 2.3.1.16
   Acetyl-CoA + Lauroyl-CoA <-> CoA + 3-Oxotetradecanoyl-CoA  (cytosol)
   Genes: NZ_CP035385_1_2227437_2228636 or NZ_CP035385_1_3798799_3797633

19. (S)-3-Hydroxytetradecanoyl-CoA:NAD+ oxidoreductase, EC 1.1.1.35
   H+ + NADH + 3-Oxotetradecanoyl-CoA -> NAD + (S)-3-Hydroxytetradecanoyl-CoA  (cytosol)
   Genes: NZ_CP035385_1_3338516_3336381 or NZ_CP035385_1_4609742_4611928

20. (S)-3-Hydroxytetradecanoyl-CoA hydro-lyase, EC 4.2.1.17
   (S)-3-Hydroxytetradecanoyl-CoA <-> H2O + (2E)-Tetradecenoyl-CoA  (cytosol)
   Genes: NZ_CP035385_1_3338516_3336381 or NZ_CP035385_1_4609742_4611928

21. rxn07681, EC 2.3.1.16
   Acetyl-CoA + OPC6-CoA <-> CoA + 3-Oxo-OPC8-CoA  (cytosol)
   Genes: NZ_CP035385_1_2227437_2228636 or NZ_CP035385_1_3798799_3797633

22. rxn07680, EC 1.1.1.35
   NAD + 3-Hydroxy-OPC8-CoA <-> H+ + NADH + 3-Oxo-OPC8-CoA  (cytosol)
   Genes: NZ_CP035385_1_3338516_3336381 or NZ_CP035385_1_4609742_4611928

23. rxn07685, EC 2.3.1.16
   Acetyl-CoA + OPC4-CoA <-> CoA + 3-Oxo-OPC6-CoA  (cytosol)
   Genes: NZ_CP035385_1_2227437_2228636 or NZ_CP035385_1_3798799_3797633

24. rxn07684, EC 1.1.1.35
   NAD + 3-Hydroxy-OPC6-CoA <-> H+ + NADH + 3-Oxo-OPC6-CoA  (cytosol)
   Genes: NZ_CP035385_1_3338516_3336381 or NZ_CP035385_1_4609742_4611928

25. rxn07689, EC 2.3.1.16
   Acetyl-CoA + (+)-7-Isojasmonic acid CoA <-> CoA + 3-Oxo-OPC4-CoA  (cytosol)
   Genes: NZ_CP035385_1_2227437_2228636 or NZ_CP035385_1_3798799_3797633

26. rxn07688, EC 1.1.1.35
   NAD + 3-Hydroxy-OPC4-CoA <-> H+ + NADH + 3-Oxo-OPC4-CoA  (cytosol)
   Genes: NZ_CP035385_1_3338516_3336381 or NZ_CP035385_1_4609742_4611928

27. rxn07727, EC 2.3.1.16
   Acetyl-CoA + (4Z,7Z,10Z,13Z,16Z,19Z)-Docosahexaenoyl-CoA <-> CoA + (6Z,9Z,12Z,15Z,18Z,21Z)-3-Oxotetracosahexa-6,9,12,15,18,21-enoyl-CoA  (cytosol)
   Genes: NZ_CP035385_1_2227437_2228636 or NZ_CP035385_1_3798799_3797633

28. rxn07743, EC 2.3.1.16
   Acetyl-CoA + (4Z,7Z,10Z,13Z,16Z)-Docosapentaenoyl-CoA <-> CoA + (6Z,9Z,12Z,15Z,18Z)-3-Oxotetracosapenta-6,9,12,15,18-enoyl-CoA  (cytosol)
   Genes: NZ_CP035385_1_2227437_2228636 or NZ_CP035385_1_3798799_3797633

29. 7-methyl-3-oxo-6-octenoyl-CoA:acetyl-CoA C-acyltransferase, EC 2.3.1.16
   CoA + 7-Methyl-3-oxo-6-octenoyl-CoA <-> Acetyl-CoA + 5-Methylhex-4-enoyl-CoA  (cytosol)
   Genes: NZ_CP035385_1_2227437_2228636 or NZ_CP035385_1_3798799_3797633

30. 3-methylcrotonyl-CoA:acetyl-CoA C-acyltransferase, EC 2.3.1.16
   CoA + 5-Methyl-3-oxo-4-hexenoyl-CoA <-> H+ + Acetyl-CoA + Dimethylacryloyl-CoA  (cytosol)
   Genes: NZ_CP035385_1_2227437_2228636 or NZ_CP035385_1_3798799_3797633

31. 3-Hydroxyisopentyl-CoA hydro-lyase, EC 4.2.1.17
   3-Hydroxyisovaleryl-CoA <-> H2O + H+ + Dimethylacryloyl-CoA  (cytosol)
   Genes: NZ_CP035385_1_3338516_3336381 or NZ_CP035385_1_4609742_4611928

32. (S)-3-Hydroxybutanoyl-CoA:NAD+ oxidoreductase, EC 1.1.1.35
   NAD + (S)-3-Hydroxybutyryl-CoA <-> H+ + NADH + Acetoacetyl-CoA  (cytosol)
   Genes: NZ_CP035385_1_3338516_3336381 or NZ_CP035385_1_4609742_4611928

33. 3-Hydroxypropionyl-CoA hydro-lyase, EC 4.2.1.17
   3-Hydroxypropanoyl-CoA <-> H2O + Acrylyl-CoA  (cytosol)
   Genes: NZ_CP035385_1_3338516_3336381 or NZ_CP035385_1_4609742_4611928

34. (S)-3-Hydroxydodecanoyl-CoA hydro-lyase, EC 4.2.1.17
   (S)-3-Hydroxydodecanoyl-CoA <-> H2O + (2E)-Dodecenoyl-CoA  (cytosol)
   Genes: NZ_CP035385_1_3338516_3336381 or NZ_CP035385_1_4609742_4611928

35. (2S,3S)-3-Hydroxy-2-methylbutanoyl-CoA hydro-liase, EC 4.2.1.17
   2-methyl-3-hydroxy-butyryl-CoA <-> H2O + Tiglyl-CoA  (cytosol)
   Genes: NZ_CP035385_1_3338516_3336381 or NZ_CP035385_1_4609742_4611928

36. Enoyl-CoA-hydratase-1, EC 4.2.1.17
   H2O + H+ + Tiglyl-CoA <-> 3-Hydroxy-2-methyl-butyryl-CoA  (cytosol)
   Genes: NZ_CP035385_1_3338516_3336381 or NZ_CP035385_1_4609742_4611928

37. (S)-3-Hydroxyisobutyryl-CoA hydro-lyase, EC 4.2.1.17
   H2O + Methacrylyl-CoA <-> (S)-3-Hydroxyisobutyryl-CoA  (cytosol)
   Genes: NZ_CP035385_1_3338516_3336381 or NZ_CP035385_1_4609742_4611928

38. (S)-3-Hydroxyhexadecanoyl-CoA hydro-lyase, EC 4.2.1.17
   (S)-3-Hydroxyhexadecanoyl-CoA <-> H2O + (2E)-Hexadecenoyl-CoA  (cytosol)
   Genes: NZ_CP035385_1_3338516_3336381 or NZ_CP035385_1_4609742_4611928

39. (S)-Hydroxydecanoyl-CoA hydro-lyase, EC 4.2.1.17
   (S)-Hydroxydecanoyl-CoA <-> H2O + (2E)-Decenoyl-CoA  (cytosol)
   Genes: NZ_CP035385_1_3338516_3336381 or NZ_CP035385_1_4609742_4611928

40. (S)-Hydroxyoctanoyl-CoA hydro-lyase, EC 4.2.1.17
   (S)-Hydroxyoctanoyl-CoA <-> H2O + (2E)-Octenoyl-CoA  (cytosol)
   Genes: NZ_CP035385_1_3338516_3336381 or NZ_CP035385_1_4609742_4611928

41. (S)-Hydroxyhexanoyl-CoA hydro-lyase, EC 4.2.1.17
   (S)-Hydroxyhexanoyl-CoA <-> H2O + (2E)-Hexenoyl-CoA  (cytosol)
   Genes: NZ_CP035385_1_3338516_3336381 or NZ_CP035385_1_4609742_4611928

42. 3alpha,7alpha,24-trihydroxy-5beta-cholestanoyl-CoA:NAD+ oxidoreductase, EC 1.1.1.35
   NAD + 3alpha,7alpha,24-Trihydroxy-5beta-cholestanoyl-CoA <-> H+ + NADH + 3alpha,7alpha-Dihydroxy-5beta-24-oxocholestanoyl-CoA  (cytosol)
   Genes: NZ_CP035385_1_3338516_3336381 or NZ_CP035385_1_4609742_4611928

43. acetyl-CoA C-acyltransferase, putative / 3-ketoacyl-CoA thiolase, putative, EC 2.3.1.16
   CoA + 3alpha,7alpha-Dihydroxy-5beta-24-oxocholestanoyl-CoA -> Propionyl-CoA + Chenodeoxyglycocholoyl-CoA  (cytosol)
   Genes: NZ_CP035385_1_2227437_2228636 or NZ_CP035385_1_3798799_3797633

44. 3alpha,7alpha,12alpha,24-tetrahydroxy-5beta-cholestanoyl-CoA:NAD+ oxidoreductase, EC 1.1.1.35
   NAD + 3alpha,7alpha,12alpha,24-Tetrahydroxy-5beta-cholestanoyl-CoA <-> H+ + NADH + 3alpha,7alpha,12alpha-Trihydroxy-5beta-24-oxocholestanoyl-CoA  (cytosol)
   Genes: NZ_CP035385_1_3338516_3336381 or NZ_CP035385_1_4609742_4611928

45. 3alpha,7alpha,12alpha,24-tetrahydroxy-5beta-cholestanoyl-CoA:NAD+ oxidoreductase, EC 1.1.1.35
   NAD + (24R,25R)-3alpha,7alpha,12alpha,24-Tetrahydroxy-5beta-cholestan-26- oyl-CoA <-> H+ + NADH + 3alpha,7alpha,12alpha-Trihydroxy-5beta-24-oxocholestanoyl-CoA  (cytosol)
   Genes: NZ_CP035385_1_3338516_3336381 or NZ_CP035385_1_4609742_4611928

46. (3S)-3-Hydroxyacyl-CoA:NAD+ oxidoreductase, EC 1.1.1.35
   NAD + (Hydroxymethylphenyl)succinyl-CoA <-> H+ + NADH + Benzoylsuccinyl-CoA  (cytosol)
   Genes: NZ_CP035385_1_3338516_3336381 or NZ_CP035385_1_4609742_4611928

47. cis-2-Methyl-5-isopropylhexa-2,5-dienoyl-CoA hydro-lyase, EC 4.2.1.17
   H2O + cis-2-Methyl-5-isopropylhexa-2,5-dienoyl-CoA <-> 3-Hydroxy-2,6-dimethyl-5-methylene-heptanoyl-CoA  (cytosol)
   Genes: NZ_CP035385_1_3338516_3336381 or NZ_CP035385_1_4609742_4611928

48. trans-2-Methyl-5-isopropylhexa-2,5-dienoyl-CoA hydro-lyase, EC 4.2.1.17
   H2O + trans-2-Methyl-5-isopropylhexa-2,5-dienoyl-CoA <-> 3-Hydroxy-2,6-dimethyl-5-methylene-heptanoyl-CoA  (cytosol)
   Genes: NZ_CP035385_1_3338516_3336381 or NZ_CP035385_1_4609742_4611928

49. (S)-3-hydroxyacyl-CoA:NAD+ oxidoreductase, EC 1.1.1.35
   H+ + NADH + 3-Oxoadipyl-CoA -> NAD + (3S)-3-Hydroxyadipyl-CoA  (cytosol)
   Genes: NZ_CP035385_1_3338516_3336381 or NZ_CP035385_1_4609742_4611928

50. (3S)-3-hydroxyacyl-CoA hydro-lyase, EC 4.2.1.17
   H2O + 5-Carboxy-2-pentenoyl-CoA <-> H+ + (3S)-3-Hydroxyadipyl-CoA  (cytosol)
   Genes: NZ_CP035385_1_3338516_3336381 or NZ_CP035385_1_4609742_4611928

51. (3S)-3-Hydroxyacyl-CoA hydro-lyase, EC 4.2.1.17
   (S)-3-Hydroxyacyl-CoA <-> H2O + trans-2-Enoyl-CoA  (cytosol)
   Genes: NZ_CP035385_1_3338516_3336381 or NZ_CP035385_1_4609742_4611928

52. (3R)-3-Hydroxyacyl-CoA hydro-lyase, EC 4.2.1.17
   (R)-3-Hydroxyacyl-CoA <-> H2O + cis-2,3-Dehydroacyl-CoA  (cytosol)
   Genes: NZ_CP035385_1_3338516_3336381 or NZ_CP035385_1_4609742_4611928

53. rxn07679, EC 4.2.1.17
   3-Hydroxy-OPC8-CoA <-> H2O + trans-2-Enoyl-OPC8-CoA  (cytosol)
   Genes: NZ_CP035385_1_3338516_3336381 or NZ_CP035385_1_4609742_4611928

54. rxn07683, EC 4.2.1.17
   3-Hydroxy-OPC6-CoA <-> H2O + trans-2-Enoyl-OPC6-CoA  (cytosol)
   Genes: NZ_CP035385_1_3338516_3336381 or NZ_CP035385_1_4609742_4611928

55. rxn07687, EC 4.2.1.17
   3-Hydroxy-OPC4-CoA <-> H2O + trans-2-Enoyl-OPC4-CoA  (cytosol)
   Genes: NZ_CP035385_1_3338516_3336381 or NZ_CP035385_1_4609742_4611928

56. 3-hydroxy-5-methylhex-4-enoyl-CoA hydro-lyase, EC 4.2.1.17
   H2O + (2E)-5-Methylhexa-2,4-dienoyl-CoA <-> 3-Hydroxy-5-methylhex-4-enoyl-CoA  (cytosol)
   Genes: NZ_CP035385_1_3338516_3336381 or NZ_CP035385_1_4609742_4611928

57. 3-hydroxy-5-methylhex-4-enoyl-CoA:NAD+ oxidoreductase, EC 1.1.1.35
   NAD + 3-Hydroxy-5-methylhex-4-enoyl-CoA <-> H+ + NADH + 5-Methyl-3-oxo-4-hexenoyl-CoA  (cytosol)
   Genes: NZ_CP035385_1_3338516_3336381 or NZ_CP035385_1_4609742_4611928

58. 3-hydroxyacyl-CoA dehydratase (3-hydroxyoctadecanoyl-CoA), EC 4.2.1.17
   (S)-3-Hydroxyoctadecanoyl-CoA <-> H2O + (2E)-Octadecenoyl-CoA  (cytosol)
   Genes: NZ_CP035385_1_3338516_3336381 or NZ_CP035385_1_4609742_4611928

59. 3-hydroxyacyl-CoA dehydrogenase (3-oxooctadecanoyl-CoA), EC 1.1.1.35
   NAD + (S)-3-Hydroxyoctadecanoyl-CoA -> H+ + NADH + 3-Oxostearoyl-CoA  (cytosol)
   Genes: NZ_CP035385_1_3338516_3336381 or NZ_CP035385_1_4609742_4611928

60. 3-ketoacyl-CoA thiolase, EC 2.3.1.16
   CoA + 3-Oxostearoyl-CoA -> H+ + Acetyl-CoA + Palmitoyl-CoA  (cytosol)
   Genes: NZ_CP035385_1_2227437_2228636 or NZ_CP035385_1_3798799_3797633

61. Enoyl-CoA hydratase, EC 4.2.1.17
   H2O + H+ + Methacrylyl-CoA <-> 3-Hydroxyisobutyryl-CoA  (cytosol)
   Genes: NZ_CP035385_1_3338516_3336381 or NZ_CP035385_1_4609742_4611928

62. 3-Hydroxy-2-methylpropanoate:NAD+ oxidoreductase, EC 1.1.1.35
   NAD + (2R)-3-hydroxy-2-methylpropanoate <-> H+ + NADH + (2S)-2-methyl-3-oxopropanoate  (cytosol)
   Genes: NZ_CP035385_1_3338516_3336381 or NZ_CP035385_1_4609742_4611928

Subsystem: platensimycin biosynthesis